One carbon pool by folate in Marvinbryantia formatexigens DSM 14469
Subsystem of 478749.18 (emmamglass/ProbioticsAndWomensHealth), a genome-scale metabolic model of Marvinbryantia formatexigens DSM 14469. It holds 17 reactions and 15 genes.
The model file names no subsystems; reactions are grouped by the subsystem or pathway that their identifiers have in BiGG, VMH, KEGG or MetaCyc, so a group may be only a fragment of its pathway.
Identifiers like blau:DQQ01_09205 are KEGG genes, often of other species, which seem to stand in for this genome's matching genes.

- 5-Formyltetrahydrofolate + ATP → 5-10-Methenyltetrahydrofolate + ADP + Phosphate in the cytosol. 5-Formyltetrahydrofolate Cyclo-Ligase (EC 6.3.3.2), encoded by blau:DQQ01_09205 or rum:CK1_06990.
- H+ + 10-Formyltetrahydrofolate ⇌ H2O + 5-10-Methenyltetrahydrofolate in the cytosol. Methenyltetrahydrofolate Cyclohydrolase (EC 3.5.4.9), encoded by rob:CK5_28600.
- NADPH + 5-10-Methenyltetrahydrofolate ⇌ NADP + 5-10-Methylenetetrahydrofolate in the cytosol. Methylenetetrahydrofolate Dehydrogenase (Nadp+) (EC 1.5.1.5), encoded by rob:CK5_28600.
- NADH + H+ + 5-10-Methylenetetrahydrofolate ⇌ NAD + 5-Methyltetrahydrofolate in the cytosol. 5-Methyltetrahydrofolate:Nad+ Oxidoreductase (EC 1.5.1.20), encoded by gpa:GPA_07170 or blab:EYS05_09075 or bbar:RHAL1_02630 or tid:Thein_1161.
- NADPH + H+ + 5-10-Methylenetetrahydrofolate ⇌ NADP + 5-Methyltetrahydrofolate in the cytosol. 5,10-methylenetetrahydrofolate reductase (FADH)-(NADP) (EC 1.5.1.20), encoded by gpa:GPA_07170 or blab:EYS05_09075 or bbar:RHAL1_02630 or tid:Thein_1161.
- 2 H+ + Tetrahydrofolate + N-Formyl-GAR ⇌ H2O + 5-10-Methenyltetrahydrofolate + GAR in the cytosol. N2-Formyl-N1-(5-phospho-D-ribosyl)glycinamide formyltransferase (EC 2.1.2.2), encoded by blau:DQQ01_11515.
- 5-Formiminotetrahydrofolate + 2 H+ ⇌ NH3 + 5-10-Methenyltetrahydrofolate in the cytosol. 5-Formiminotetrahydrofolate ammonia-lyase (cyclizing) (EC 4.3.1.4), encoded by ttr:Tter_0694.
- H+ + 5-Formyltetrahydrofolate → H2O + 5-10-Methenyltetrahydrofolate in the cytosol. RXN-6321 (EC 2.1.2.10), encoded by ped:ING2D1G_0646.
- L-Glutamate + 5-Formyltetrahydrofolate → N-Formyl-L-glutamate + H+ + Tetrahydrofolate in the cytosol. 5-Formyltetrahydrofolate:L-glutamate N-formiminotransferase (EC 2.1.2.5), encoded by ttr:Tter_0694.
- 10-Formyltetrahydrofolate + L-Methionyl-tRNA ⇌ N-Formylmethionyl-tRNA + H+ + Tetrahydrofolate in the cytosol. 10-Formyltetrahydrofolate:L-methionyl-tRNA N-formyltransferase (EC 2.1.2.9), encoded by eat:EAT1b_2867 or blau:DQQ01_05010 or srb:P148_SR1C001G0826.
- ATP + Formate + Tetrahydrofolate ⇌ ADP + Phosphate + 10-Formyltetrahydrofolate in the cytosol. Formate--Tetrahydrofolate Ligase (EC 6.3.4.3), encoded by blab:EYS05_01955.
- Folate + 2 NADPH + 2 H+ ⇌ 2 NADP + Tetrahydrofolate in the cytosol. 5,6,7,8-Tetrahydrofolate:Nadp+ Oxidoreductase (EC 1.5.1.3), encoded by rob:CK5_02970.
- NADP + Tetrahydrofolate ⇌ NADPH + H+ + Dihydrofolate in the cytosol. 5,6,7,8-tetrahydrofolate:NADP+ oxidoreductase (EC 1.5.1.3), encoded by rob:CK5_02970.
- NAD + Dihydrofolate ⇌ NADH + H+ + Folate in the cytosol. Dihydrofolate:NAD+ oxidoreductase (EC 1.5.1.3), encoded by rob:CK5_02970.
- 2 NAD + Tetrahydrofolate ⇌ 2 NADH + 2 H+ + Folate in the cytosol. 5,6,7,8-Tetrahydrofolate:NAD+ oxidoreductase (EC 1.5.1.3), encoded by rob:CK5_02970.
- NADP + Dihydrofolate ⇌ NADPH + H+ + Folate in the cytosol. Dihydrofolate:NADP+ oxidoreductase (EC 1.5.1.3), encoded by rob:CK5_02970.
- NADH + H+ + Dihydrofolate ⇌ NAD + Tetrahydrofolate in the cytosol. 5,6,7,8-Tetrahydrofolate:NAD+ oxidoreductase (EC 1.5.1.3), encoded by rob:CK5_02970.